Organism: Homo sapiens
Category: Metabolic

Description:
A triglyceride (TG, triacylglycerol, TAG, or triacylglyceride) is an ester derived from glycerol and three fatty acids. Triglycerides are the main constituents of body fat in humans and other animals, as well as vegetable fat. They are also present in the blood to enable the bidirectional transference of adipose fat and blood glucose from the liver, and are a major component of human skin oils. (Wikipedia) De novo biosynthesis of triglycerides is also known as the phosphatidic acid pathway, and it is mainly associated with the liver and adipose tissue. All membrane-localized enzymes are coloured dark green in the image. First, dihydroxyacetone phosphate (or glycerone phosphate) from glycolysis is used by the cytosolic enzyme glycerol-3-phosphate dehydrogenase [NAD(+)] to synthesize sn-glycerol 3-phosphate. Second, the mitochondrial outer membrane enzyme glycerol-3-phosphate acyltransferase esterifies an acyl-group to the sn-1 position of sn-glycerol 3-phosphate to form 1-acyl-sn-glycerol 3-phosphate (lysophosphatidic acid or LPA). The next three steps are localized to the endoplasmic reticulum membrane. The enzyme 1-acyl-sn-glycerol-3-phosphate acyltransferase converts LPA into phosphatidic acid (1,2-diacyl-sn-glycerol 3-phosphate) by esterifying an acyl-group to the sn-2 position of the glycerol backbone. Next, magnesium-dependent phosphatidate phosphatase catalyzes the conversion of phosphatidic acid into diacylglycerol. Last, the enzyme diacylglycerol O-acyltransferase synthesizes triacylglycerol from diacylglycerol and a fatty acyl-CoA.

Steps:
1. NADH + Dihydroxyacetone phosphate + Hydrogen Ion => NAD + Glycerol 3-phosphate; catalyst: Glycerol-3-phosphate dehydrogenase [NAD(+)], cytoplasmic (GPD1)
2. Nervonoyl-CoA + Glycerol 3-phosphate => Coenzyme A + LPA(24:1(15Z)/0:0); catalyst: Glycerol-3-phosphate acyltransferase 1, mitochondrial (GPAM)
3. gamma-Linolenoyl-CoA + LPA(24:1(15Z)/0:0) => Coenzyme A + PA(24:1(15Z)/18:3(6Z,9Z,12Z)); catalyst: 1-acyl-sn-glycerol-3-phosphate acyltransferase alpha (AGPAT1)
4. PA(24:1(15Z)/18:3(6Z,9Z,12Z)) + Water => DG(24:1(15Z)/18:3(6Z,9Z,12Z)/0:0) + Phosphate; catalyst: Phosphatidate phosphatase LPIN1 (LPIN1)
5. Nervonoyl-CoA + DG(24:1(15Z)/18:3(6Z,9Z,12Z)/0:0) => Coenzyme A + TG(24:1(15Z)/18:3(6Z,9Z,12Z)/24:1(15Z)); catalyst: Diacylglycerol O-acyltransferase 1 (DGAT1)

Linked pathways:
Glycolysis via Dihydroxyacetone phosphate

Proteins:
Glycerol-3-phosphate acyltransferase 1, mitochondrial (GPAM, Q9HCL2); Glycerol-3-phosphate dehydrogenase [NAD(+)], cytoplasmic (GPD1, P21695); 1-acyl-sn-glycerol-3-phosphate acyltransferase alpha (AGPAT1, Q99943); Diacylglycerol O-acyltransferase 1 (DGAT1, O75907); Phosphatidate phosphatase LPIN1 (LPIN1, Q14693)

Metabolites:
Coenzyme A; DG(24:1(15Z)/18:3(6Z,9Z,12Z)/0:0); Dihydroxyacetone phosphate; Glycerol 3-phosphate; Hydrogen Ion; LPA(24:1(15Z)/0:0); NAD; NADH; Nervonoyl-CoA; PA(24:1(15Z)/18:3(6Z,9Z,12Z)); Phosphate; TG(24:1(15Z)/18:3(6Z,9Z,12Z)/24:1(15Z)); Water; gamma-Linolenoyl-CoA

References:
PMID 18238778, PMID 21873652, PMID 16214399, PMID 8944226, PMID 24549054, PMID 7772607, PMID 14702039, PMID 17974005

Pathway: De Novo Triacylglycerol Biosynthesis TG(24:1(15Z)/18:3(6Z,9Z,12Z)/24:1(15Z)) (SMP0023985, PW024860)